Path2Models BMID000000141053: Cysteine and methionine metabolism
Organism: Buchnera aphidicola subsp. Acyrthosiphon pisum (strain TLW03)
17 reactions and 18 genes.
The model assigns no subsystems; reactions are grouped by the KEGG pathway of their KEGG reaction, so a group may be only a fragment of its pathway. Arrows are two-way because the pipeline did not curate directions.

- ATP + L-aspartate(1-) ⇌ 4-phosphonato-L-aspartic acid(2-) + ADP in the intracellular. ATP:L-aspartate 4-phosphotransferase (EC 2.7.2.4), encoded by CWQ_01040 or MetaCyc_BU194_MONOMER.
- H(+) + 4-phosphonato-L-aspartic acid(2-) + NADPH ⇌ L-aspartate 4-semialdehyde + NADP(+) + phosphate in the intracellular. L-Aspartate-4-semialdehyde:NADP+ oxidoreductase (phosphorylating) (EC 1.2.1.11), encoded by CWQ_02405 or MetaCyc_BU448_MONOMER.
- H(+) + NADH(2-) + L-aspartate 4-semialdehyde ⇌ L-homoserine zwitterion + NAD(+) in the intracellular. L-Homoserine:NAD+ oxidoreductase (EC 1.1.1.3), encoded by CWQ_01040.
- H(+) + L-aspartate 4-semialdehyde + NADPH ⇌ L-homoserine zwitterion + NADP(+) in the intracellular. L-homoserine:NADP+ oxidoreductase (EC 1.1.1.3), encoded by CWQ_01040 or MetaCyc_BU194_MONOMER.
- adenine + 5-S-methyl-5-thio-alpha-D-ribofuranose ⇌ 5'-S-methyl-5'-thioadenosine + H2O in the intracellular. Methylthioadenosine methylthioribohydrolase (EC 3.2.2.16, 3.2.2.9), encoded by CWQ_01130 or MetaCyc_BU210_MONOMER.
- H(+) + spermidine(3+) + 5'-S-methyl-5'-thioadenosine ⇌ putrescine + S-adenosylmethioninaminium in the intracellular. S-adenosylmethioninamine:putrescine 3-aminopropyltransferase (EC 2.5.1.16), encoded by CWQ_01125 or MetaCyc_BU209_MONOMER.
- H(+) + S-adenosyl-L-methionine ⇌ CO(2) + S-adenosylmethioninaminium in the intracellular. S-adenosyl-L-methionine carboxy-lyase [(5-deoxy-5-adenosyl)(3-aminopropyl)methylsulfonium-forming] (EC 4.1.1.50), encoded by CWQ_01120 or MetaCyc_BU208_MONOMER.
- H(+) + 5'-S-methyl-5'-thioadenosine + spermine(4+) ⇌ spermidine(3+) + S-adenosylmethioninaminium in the intracellular. S-adenosylmethioninamine:spermidine 3-aminopropyltransferase (EC 2.5.1.16, 2.5.1.22), encoded by CWQ_01125.
- adenine + S-(5-deoxy-D-ribos-5-yl)-L-homocysteine zwitterion ⇌ S-adenosyl-L-homocysteine + H2O in the intracellular. S-Adenosyl-L-homocysteine homocysteinylribohydrolase (EC 3.2.2.9), encoded by CWQ_01130 or MetaCyc_BU210_MONOMER.
- H(+) + S-adenosyl-L-homocysteine + L-methionine zwitterion ⇌ homocysteine zwitterion + S-adenosyl-L-methionine in the intracellular. S-Adenosyl-L-methionine:L-homocysteine S-methyltransferase (EC 2.1.1.-, 2.1.1.10), encoded by CWQ_00160.
- H2O + ATP + L-methionine zwitterion ⇌ diphosphate(3-) + S-adenosyl-L-methionine + phosphate in the intracellular. ATP:L-methionine S-adenosyltransferase (EC 2.5.1.6), encoded by CWQ_02190 or MetaCyc_BU408_MONOMER.
- homocysteine zwitterion + 5-methyltetrahydropteroyltri-L-glutamate(4-) ⇌ tetrahydropteroyltri-L-glutamate(4-) + L-methionine zwitterion in the intracellular. 5-Methyltetrahydropteroyltri-L-glutamate:L-homocysteine S-methyltransferase (EC 2.1.1.14), encoded by CWQ_00160 or MetaCyc_BU030_MONOMER.
- L-methionine zwitterion + (6S)-5,6,7,8-tetrahydrofolate ⇌ homocysteine zwitterion + 5-methyltetrahydrofolate(2-) in the intracellular. 5-Methyltetrahydrofolate:L-homocysteine S-methyltransferase (EC 2.1.1.13, 2.1.1.14), encoded by CWQ_00160 or MetaCyc_BU030_MONOMER.
- homocysteine zwitterion + betaine ⇌ N,N-dimethylglycine zwitterion + L-methionine zwitterion in the intracellular. Trimethylaminoacetate:L-homosysteine S-methyltransferase (EC 2.1.1.5), encoded by CWQ_00160.
- H2O + N-formyl-L-methioninate ⇌ formate + L-methionine zwitterion in the intracellular. N-Formyl-L-methionine amidohydrolase (EC 3.5.1.31), encoded by MetaCyc_BU496_MONOMER.
- acetate + L-cysteine zwitterion ⇌ O-acetyl-L-serine zwitterion + hydrogen sulfide in the intracellular. O3-acetyl-L-serine:hydrogen-sulfide 2-amino-2-carboxyethyltransferase (EC 2.5.1.47, 2.5.1.49, 2.5.1.65, 4.2.99.8), encoded by MetaCyc_BU066_MONOMER.
- CoA + O-acetyl-L-serine zwitterion ⇌ acetyl-CoA(4-) + L-serine in the intracellular. acetyl-CoA:L-serine O-acetyltransferase (EC 2.3.1.30), encoded by CWQ_00270 or MetaCyc_BU054_MONOMER.